Glycolysis / Gluconeogenesis - Chlamydia trachomatis IU888
KEGG pathway ctra00010
Organism: Chlamydia trachomatis IU888 (Prokaryotes > Bacteria > Chlamydiota > Chlamydia)
Genes are placed on KEGG's reference pathway by orthology. The organism may not use every step.
Class: Metabolism > Carbohydrate metabolism

Glycolysis, core module involving three-carbon compounds (module M00002, complete in this genome):
1. Glycerone phosphate <=> D-Glyceraldehyde 3-phosphate. D-Glyceraldehyde 3-phosphate <=> Glycerone phosphate (R01015, EC 5.3.1.1). Catalysed by triosephosphate isomerase (TIM): tpiS (BN442_3291).
2. D-Glyceraldehyde 3-phosphate <=> 3-Phospho-D-glyceroyl phosphate. D-Glyceraldehyde 3-phosphate + Orthophosphate + NAD+ <=> 3-Phospho-D-glyceroyl phosphate + NADH + H+ (R01061, EC 1.2.1.12). Catalysed by glyceraldehyde 3-phosphate dehydrogenase (phosphorylating): gapA (BN442_5131).
3. 3-Phospho-D-glyceroyl phosphate <=> 3-Phospho-D-glycerate. ATP + 3-Phospho-D-glycerate <=> ADP + 3-Phospho-D-glyceroyl phosphate (R01512, EC 2.7.2.3). Catalysed by phosphoglycerate kinase: pgk (BN442_7031).
4. 3-Phospho-D-glycerate <=> 2-Phospho-D-glycerate. 2-Phospho-D-glycerate <=> 3-Phospho-D-glycerate (R01518, EC 5.4.2.11). Catalysed by 2,3-bisphosphoglycerate-dependent phosphoglycerate mutase: pgmA (BN442_7321).
5. 2-Phospho-D-glycerate <=> Phosphoenolpyruvate. 2-Phospho-D-glycerate <=> Phosphoenolpyruvate + H2O (R00658, EC 4.2.1.11). Catalysed by enolase 1/2/3: eno (BN442_5951).
6. Phosphoenolpyruvate => Pyruvate. ATP + Pyruvate <=> ADP + Phosphoenolpyruvate (R00200, EC 2.7.1.40). Catalysed by pyruvate kinase: pykF (BN442_3341).

Pyruvate oxidation, pyruvate => acetyl-CoA (module M00307, complete in this genome):
1. Pyruvate + Thiamin diphosphate => 2-(alpha-Hydroxyethyl)thiamine diphosphate. Pyruvate + Thiamin diphosphate <=> 2-(alpha-Hydroxyethyl)thiamine diphosphate + CO2 (R00014, EC 1.2.4.1). Catalysed by pyruvate dehydrogenase E1 component subunit alpha: pdhA (BN442_2451); pyruvate dehydrogenase E1 component subunit beta: pdhB (BN442_2461).
2. 2-(alpha-Hydroxyethyl)thiamine diphosphate + Enzyme N6-(lipoyl)lysine <=> [Dihydrolipoyllysine-residue acetyltransferase] S-acetyldihydrolipoyllysine + Thiamin diphosphate (R03270, EC 1.2.4.1). Catalysed by pyruvate dehydrogenase E1 component subunit alpha: pdhA; pyruvate dehydrogenase E1 component subunit beta: pdhB.
3. [Dihydrolipoyllysine-residue acetyltransferase] S-acetyldihydrolipoyllysine <=> Acetyl-CoA + Enzyme N6-(dihydrolipoyl)lysine. Acetyl-CoA + Enzyme N6-(dihydrolipoyl)lysine <=> CoA + [Dihydrolipoyllysine-residue acetyltransferase] S-acetyldihydrolipoyllysine (R02569, EC 2.3.1.12). Catalysed by pyruvate dehydrogenase E2 component (dihydrolipoyllysine-residue acetyltransferase): pdhC (BN442_2471).
* Alternative to steps 1-3: Pyruvate => Acetyl-CoA. Pyruvate + CoA + NAD+ <=> Acetyl-CoA + CO2 + NADH + H+ (R00209, EC 1.2.1.104). Catalysed by pyruvate dehydrogenase E1 component subunit alpha: pdhA; pyruvate dehydrogenase E1 component subunit beta: pdhB; dihydrolipoyl dehydrogenase: lpdA (BN442_5651); pyruvate dehydrogenase E2 component (dihydrolipoyllysine-residue acetyltransferase): pdhC.
4. Enzyme N6-(dihydrolipoyl)lysine <=> Enzyme N6-(lipoyl)lysine. Enzyme N6-(dihydrolipoyl)lysine + NAD+ <=> Enzyme N6-(lipoyl)lysine + NADH + H+ (R07618, EC 1.8.1.4). Catalysed by dihydrolipoyl dehydrogenase: lpdA.

Glycolysis (Embden-Meyerhof pathway), glucose => pyruvate (module M00001, partly present):
1. alpha-D-Glucose => alpha-D-Glucose 6-phosphate. Reaction R01786 or R02189 or R09085. No gene is listed for this step.
2. alpha-D-Glucose 6-phosphate <=> D-Fructose 6-phosphate (R13199, EC 5.3.1.9). Catalysed by glucose-6-phosphate isomerase: pgi (BN442_3811).
3. D-Fructose 6-phosphate => D-Fructose 1,6-bisphosphate. ATP + D-Fructose 6-phosphate <=> ADP + D-Fructose 1,6-bisphosphate (R00756, EC 2.7.1.11). Catalysed by 6-phosphofructokinase 1: pfkA (BN442_2041).
4. D-Fructose 1,6-bisphosphate <=> Glycerone phosphate + D-Glyceraldehyde 3-phosphate (R01068, EC 4.1.2.13). Catalysed by fructose-bisphosphate aldolase, class I: dhnA (BN442_2141).
5. Glycerone phosphate <=> D-Glyceraldehyde 3-phosphate. Reaction R01015 (tpiS), as in step 1 of module M00002.
6. D-Glyceraldehyde 3-phosphate <=> 3-Phospho-D-glyceroyl phosphate. Reaction R01061 (gapA), as in step 2 of module M00002.
7. 3-Phospho-D-glyceroyl phosphate <=> 3-Phospho-D-glycerate. Reaction R01512 (pgk), as in step 3 of module M00002.
8. 3-Phospho-D-glycerate <=> 2-Phospho-D-glycerate. Reaction R01518 (pgmA), as in step 4 of module M00002.
9. 2-Phospho-D-glycerate <=> Phosphoenolpyruvate. Reaction R00658 (eno), as in step 5 of module M00002.
10. Phosphoenolpyruvate => Pyruvate. Reaction R00200 (pykF), as in step 6 of module M00002.

Gluconeogenesis, oxaloacetate => fructose-6P (module M00003, partly present):
1. Oxaloacetate => Phosphoenolpyruvate. GTP + Oxaloacetate <=> GDP + Phosphoenolpyruvate + CO2 (R00431, EC 4.1.1.32). Catalysed by phosphoenolpyruvate carboxykinase (GTP): pckA (BN442_7201). Alternatively: ITP + Oxaloacetate <=> IDP + Phosphoenolpyruvate + CO2 (R00726, EC 4.1.1.32). Catalysed by phosphoenolpyruvate carboxykinase (GTP): pckA.
2. Phosphoenolpyruvate <=> 2-Phospho-D-glycerate. Reaction R00658 (eno), as in step 5 of module M00002.
3. 2-Phospho-D-glycerate <=> 3-Phospho-D-glycerate. Reaction R01518 (pgmA), as in step 4 of module M00002.
4. 3-Phospho-D-glycerate <=> 3-Phospho-D-glyceroyl phosphate. Reaction R01512 (pgk), as in step 3 of module M00002.
5. 3-Phospho-D-glyceroyl phosphate <=> D-Glyceraldehyde 3-phosphate. Reaction R01061 (gapA), as in step 2 of module M00002.
6. D-Glyceraldehyde 3-phosphate <=> Glycerone phosphate. Reaction R01015 (tpiS), as in step 1 of module M00002.
7. Glycerone phosphate + D-Glyceraldehyde 3-phosphate <=> D-Fructose 1,6-bisphosphate. Reaction R01068 (dhnA), as in step 4 of module M00001.
8. D-Fructose 1,6-bisphosphate => D-Fructose 6-phosphate. Reaction R00762. No gene is listed for this step.

Further reactions:
* alpha-D-Glucose 6-phosphate <=> beta-D-Glucose 6-phosphate (R02739, EC 5.3.1.9). Catalysed by glucose-6-phosphate isomerase: pgi.
* alpha-D-Glucose 6-phosphate <=> beta-D-Fructose 6-phosphate (R02740, EC 5.3.1.9). Catalysed by glucose-6-phosphate isomerase: pgi.
* D-Fructose 6-phosphate <=> D-Fructose 1,6-bisphosphate. Diphosphate + D-Fructose 6-phosphate <=> Orthophosphate + D-Fructose 1,6-bisphosphate (R00764, EC 2.7.1.90). Catalysed by diphosphate-dependent phosphofructokinase: pfkA_2 (BN442_2061).

Modules complete in this genome:
* Glycolysis, core module involving three-carbon compounds (M00002)
* Pyruvate oxidation, pyruvate => acetyl-CoA (M00307)
